AGORA 1.03 Streptococcus dysgalactiae subsp. dysgalactiae ATCC 27957: Vitamin B2 metabolism
Organism: Streptococcus dysgalactiae subsp. dysgalactiae ATCC 27957
6 reactions and 6 genes.

1. Ferroxidase (FERO), EC 1.16.3.1
   4 Fe2+ + 4 H+ + O2 -> 4 Fe3+ + 2 H2O  (cytosol)
   Genes: g.2862.peg.889

2. flavin reductase (NAD) (FLVRx), EC 1.5.1.36, 1.5.1.41
   H+ + NADH + Riboflavin -> NAD+ + Reduced riboflavin  (cytosol)
   Genes: g.2862.peg.927

3. GTP diphosphokinase (GTPDPK), EC 2.7.6.5
   ATP + GTP -> AMP + Guanosine 3-diphosphate 5-triphosphate + H+  (cytosol)
   Genes: g.2862.peg.1372 or g.2862.peg.2207

4. 5-Nucleotidase (dTMP) (NTD5_a), EC 3.1.3.35, 3.1.3.5, 3.1.3.89
   H2O + NMN -> phosphate + N-Ribosylnicotinamide  (cytosol)
   Genes: g.2862.peg.2202

5. Riboflavin Kinase (RBFK), EC 2.7.1.26
   ATP + Riboflavin -> ADP + FMN + H+  (cytosol)
   Genes: 663952.3.peg.1125

6. FMN Adenylyltransferase (FMNAT), EC 2.7.7.2
   ATP + FMN + H+ -> FAD + Diphosphate  (cytosol)
   Genes: 663952.3.peg.1125